One subsystem of KBase model GCF_000017265.1, a genome-scale metabolic model of Phenylobacterium zucineum HLK1: 3 reactions and 3 genes.
The model file names no subsystems; reactions are grouped by the subsystem or pathway that their identifiers have in BiGG, VMH, KEGG or MetaCyc, so a group may be only a fragment of its pathway.

1. Sedoheptulose 1,7-bisphosphate D-glyceraldehyde-3-phosphate-lyase, EC 4.1.2.-, 4.1.2.13
   Sedoheptulose 1,7-bisphosphate ⇌ Glycerone-phosphate + D-Erythrose4-phosphate  (cytosol)
   Genes: PHZ_RS17695

2. D-Fructose 6-phosphate:D-glyceraldehyde-3-phosphate glycolaldehyde transferase, EC 2.2.1.1
   D-fructose-6-phosphate + Glyceraldehyde3-phosphate ⇌ D-Xylulose5-phosphate + D-Erythrose4-phosphate  (cytosol)
   Genes: PHZ_RS17675

3. D-fructose-6-phosphate D-erythrose-4-phosphate-lyase (adding phosphate; acetyl-phosphate-forming), EC 4.1.2.22
   Phosphate + D-fructose-6-phosphate → H2O + Acetylphosphate + D-Erythrose4-phosphate  (cytosol)
   Genes: PHZ_RS20550

Genes: PHZ_RS17695, PHZ_RS20550, PHZ_RS17675

Subsystem: Carbon fixation in photosynthetic organisms